Pathway: Quorum sensing - Escherichia coli O8 IAI1 (commensal)
KEGG pathway ecr02024
Organism: Escherichia coli O8 IAI1 (commensal) (Prokaryotes > Bacteria > Enterobacteria > Escherichia)
The steps and any description are KEGG's general ones. This genome's genes are matched to them by orthology.
Class: Cellular Processes > Cellular community - prokaryotes

Quorum sensing (QS) is a regulatory system that allows bacteria to share information about cell density and adjust gene expression accordingly. All QS bacteria produce and release chemical signal molecules called autoinducers (AIs) that increase in concentration as a function of cell density. The most commonly studied AIs belong to one of the following three categories: acylated homoserine lactones, also referred to as AI-1, used by Gram-negative bacteria; peptide signals, used by Gram-positive bacteria; and AI-2, used by both Gram-negative and Gram-positive bacteria. QS can be divided into at least 4 steps: production of AIs by the bacterial cell; release of AIs, either actively or passively, into the surrounding environment; recognition of AIs by specific receptors; and leading to changes in gene regulation once they exceed a threshold concentration. The processes controlled by QS include virulence, competence, conjugation, antibiotic production, motility, sporulation, and biofilm formation.

Interactions and regulation (reference wiring, genes placed by orthology)
- qseC activates qseB, kdpE and yfhA by phosphorylation.
- qseB induces expression of flhD and flhC.
- yfhK activates yfhA by phosphorylation.
- luxS is linked to R-THMF (relation type not given).
- R-THMF is linked to lsrR (relation type not given).
- lsrR represses expression of ego, lsrB, lsrC, lsrD, lsrF, lsrG, lsrK and lsrR.
- sdiA induces expression of gadB/gadA and gadC.
- crp induces expression of zur.

Genes
- luxS (ECIAI1_2782): S-ribosylhomocysteinase [K07173; EC 4.4.1.21]
- hfq (ECIAI1_4405): HF-I, host factor for RNA phage Q beta replication [K03666]
- trpE (ECIAI1_1284): component I of anthranilate synthase [K01657; EC 4.1.3.27]
- aroF (ECIAI1_2722): 3-deoxy-D-arabino-heptulosonate-7-phosphate synthase, tyrosine-repressible [K01626; EC 2.5.1.54]
- aroG (ECIAI1_0722): 3-deoxy-D-arabino-heptulosonate-7-phosphate synthase, phenylalanine repressible [K01626; EC 2.5.1.54]
- aroH (ECIAI1_1759): 3-deoxy-D-arabino-heptulosonate-7-phosphate synthase, tryptophan repressible [K01626; EC 2.5.1.54]
- qseC (ECIAI1_3174): sensory histidine kinase in two-component regulatory system with QseB [K07645; EC 2.7.13.3]
- qseB (ECIAI1_3173): DNA-binding response regulator in two-component regulatory system with QseC [K07666]
- yfhK (ECIAI1_2610): putative sensory kinase in two-component system [K07711; EC 2.7.13.3]
- yfhA (ECIAI1_2607): putative DNA-binding response regulator in two-component system [K07715]
- flhD (ECIAI1_1979): DNA-binding transcriptional dual regulator with FlhC [K02403]
- flhC (ECIAI1_1978): DNA-binding transcriptional dual regulator with FlhD [K02402]
- kdpE (ECIAI1_0670): DNA-binding response regulator in two-component regulatory system with KdpD [K07667]
- sdiA (ECIAI1_2001): DNA-binding transcriptional activator [K07782]
- gadB (ECIAI1_1503): glutamate decarboxylase B, PLP-dependent [K01580; EC 4.1.1.15]
- gadA (ECIAI1_3667): glutamate decarboxylase A, PLP-dependent [K01580; EC 4.1.1.15]
- gadC (ECIAI1_1502): glutamate:gamma-aminobutyric acid antiporter [K20265]
- lsrB (ECIAI1_1528): AI2 transporter; periplasmic-binding component of ABC superfamily [K10555]
- lsrC (ECIAI1_1526): AI2 transporter; membrane component of ABC superfamily [K10556]
- lsrD (ECIAI1_1527): AI2 transporter; membrane component of ABC superfamily [K10557]
- ego (ECIAI1_1525): fused AI2 transporter subunits of ABC superfamily: ATP-binding components [K10558]
- lsrK (ECIAI1_1523): autoinducer AI-2 kinase [K11216; EC 2.7.1.189]
- lsrR (ECIAI1_1524): DNA-binding transcriptional regulator [K11531]
- lsrF (ECIAI1_1529): putative aldolase [K08321; EC 2.3.1.245]
- lsrG (ECIAI1_1530): conserved hypothetical protein [K11530; EC 5.3.1.32]
- ydcS (ECIAI1_1436): putative spermidine/putrescine transporter subunit; periplasmic-binding component of ABC superfamily transporter [K02055]
- ydcV (ECIAI1_1439): putative spermidine/putrescine transporter subunit; permease component of ABC superfamily [K02053]
- ydcU (ECIAI1_1438): putative spermidine/putrescine transporter subunit; permease of ABC superfamily transporter [K02054]
- ydcT (ECIAI1_1437): putative spermidine/putrescine transporter subunit; ATP-binding component of ABC superfamily tranporter [K02052]
- livK (ECIAI1_3602): leucine transporter subunit; periplasmic-binding component of ABC superfamily [K01999]
- livJ (ECIAI1_3606): leucine/isoleucine/valine transporter subunit; periplasmic-binding component of ABC superfamily [K01999]
- livH (ECIAI1_3601): leucine/isoleucine/valine transporter subunit; membrane component of ABC superfamily [K01997]
- livM (ECIAI1_3600): leucine/isoleucine/valine transporter subunit; membrane component of ABC superfamily [K01998]
- livG (ECIAI1_3599): leucine/isoleucine/valine transporter subunit; ATP-binding component of ABC superfamily [K01995]
- livF (ECIAI1_3598): leucine/isoleucine/valine transporter subunit; ATP-binding component of ABC superfamily [K01996]
- rcsA (ECIAI1_2032): DNA-binding transcriptional activator, co-regulator with RcsB [K07781]
- gmr (ECIAI1_1310): modulator of Rnase II stability [K14051; EC 3.1.4.52]
- fadD (ECIAI1_1874): acyl-CoA synthetase (long-chain-fatty-acid--CoA ligase) [K01897; EC 6.2.1.3]
- crp (ECIAI1_3496): DNA-binding transcriptional dual regulator [K10914]
- zur (ECIAI1_4277): DNA-binding transcriptional repressor, Zn(II)-binding [K09823]
- ribA (ECIAI1_1300): GTP cyclohydrolase II [K01497; EC 3.5.4.25]
- ribD (ECIAI1_0414): fused diaminohydroxyphosphoribosylaminopyrimidine deaminase; 5-amino-6-(5-phosphoribosylamino) uracil reductase [K11752; EC 3.5.4.26, 1.1.1.193]
- ydcZ (ECIAI1_1444): conserved hypothetical protein; putative inner membrane protein [K09936]
- mppA (ECIAI1_1358): murein tripeptide (L-ala-gamma-D-glutamyl-meso-DAP) transporter subunit; periplasmic-binding component of ABC superfamily [K15580]
- oppA (ECIAI1_1262): oligopeptide transporter subunit; periplasmic-binding component of ABC superfamily [K15580]
- oppB (ECIAI1_1263): oligopeptide transporter subunit; membrane component of ABC superfamily [K15581]
- oppC (ECIAI1_1264): oligopeptide transporter subunit; membrane component of ABC superfamily [K15582]
- oppD (ECIAI1_1265): oligopeptide transporter subunit; ATP-binding component of ABC superfamily [K15583]
- oppF (ECIAI1_1266): oligopeptide transporter subunit; ATP-binding component of ABC superfamily [K10823]
- ddpA (ECIAI1_1497): D-ala-D-a la transporter subunit; periplasmic-binding component of ABC superfamily [K02035]
- ddpB (ECIAI1_1496): D-ala-D-ala transporter subunit; membrane component of ABC superfamily [K02033]
- ddpC (ECIAI1_1495): D-ala-D-ala transporter subunit; membrane component of ABC superfamily [K02034]
- ddpD (ECIAI1_1494): D-ala-D-ala transporter subunit; ATP-binding component of ABC superfamily [K02031]
- ddpF (ECIAI1_1493): D-ala-D-ala transporter subunit; ATP-binding component of ABC superfamily [K02032]
- yidC (ECIAI1_3885): cytoplasmic insertase into membrane protein, Sec system [K03217]
- secE (ECIAI1_4195): preprotein translocase membrane subunit [K03073]
- secG (ECIAI1_3323): preprotein translocase membrane subunit [K03075]
- secY (ECIAI1_3449): preprotein translocase membrane subunit [K03076]
- yajC (ECIAI1_0407): SecYEG protein translocase auxillary subunit [K03210]
- secA (ECIAI1_0098): preprotein translocase subunit, ATPase [K03070; EC 7.4.2.8]
- ftsY (ECIAI1_3611): fused Signal Recognition Particle (SRP) receptor: membrane binding protein; conserved hypothetical protein [K03110]
- secB (ECIAI1_3782): protein export chaperone [K03071]
- ffh (ECIAI1_2732): Signal Recognition Particle (SRP) component with 4.5S RNA (ffs) [K03106; EC 3.6.5.4]
